One subsystem of PSTv4_post_ensemble2 (gregmedlock/psy_recon), a genome-scale metabolic model of an organism or community that the file does not name: 5 reactions and 5 genes.

- 1,2-dihydroxy-3-keto-5-methylthiopentene + O2 → 4-methylthio 2-oxobutyrate + H+ + Formate in the cytosol. 1,2-dihydroxy-3-keto-5-methylthiopentene dioxygenase (2-keto-4-methylthiobutyrate) (EC 1.13.11.54), encoded by PSPTO_2046.
- O-Succinyl-L-homoserine + H2S → H+ + Succinate + Homocysteine in the cytosol. O-succinylhomoserine lyase (H2S) (EC 2.5.1.48, 4.2.99.9, 2.5.1.-), encoded by PSPTO_3810.
- 5-Methyltetrahydrofolate + Homocysteine ⇌ Tetrahydrofolate + L-Methionine in the cytosol. methionine synthase (EC 2.1.1.13, 2.1.1.14), encoded by PSPTO_2732.
- Acetyl-CoA + L-Serine → CoA + O-Acetyl-L-serine in the cytosol. serine O-acetyltransferase (EC 2.3.1.30), encoded by PSPTO_1421.
- O-Acetyl-L-serine + H2S → H+ + Acetate + L-Cysteine in the cytosol. cysteine synthase (EC 2.5.1.47, 2.5.1.65, 4.2.99.8), encoded by PSPTO_3902.

Genes: PSPTO_3902, PSPTO_2046, PSPTO_2732, PSPTO_3810, PSPTO_1421

Subsystem: Cysteine and methionine metabolism